SRR9205864.asm1 (Gibbons-Lab/2021_microbiome_course_data): Citric Acid Cycle
Organism: an organism or community that the file does not name
16 reactions and 17 genes.
The model file names no subsystems; reactions are grouped by the subsystem or pathway that their identifiers have in BiGG, VMH, KEGG or MetaCyc, so a group may be only a fragment of its pathway.

- CoA + S Succinyldihydrolipoamide → Dihydrolipoamide + Succinyl-CoA in the cytosol. Oxoglutarate dehydrogenase (dihydrolipoamide S-succinyltransferase) (EC 2.3.1.61), encoded by k141_3145_168.
- ATP + CoA + Succinate ⇌ ADP + Phosphate + Succinyl-CoA in the cytosol. Succinyl-CoA synthetase (ADP-forming) (EC 6.2.1.5), encoded by k141_3691_137.
- FADH2 + Fumarate → FAD + Succinate in the cytosol. FRD (EC 1.3.5.1), encoded by k141_3691_202.
- Fumarate + Menaquinol 8 → Menaquinone 8 + Succinate in the cytosol. Fumarate reductase, encoded by k141_3691_202.
- 2-Demethylmenaquinol 8 + Fumarate → 2-Demethylmenaquinone 8 + Succinate in the cytosol. Fumarate reductase (EC 1.3.99.1), encoded by k141_3691_202.
- Fumarate + H2O ⇌ L-Malate in the cytosol. Fumarase (EC 4.2.1.2), encoded by k141_333_82 or k141_3467_55.
- L-Malate + NAD+ ⇌ H+ + NADH + Oxaloacetate in the cytosol. Malate dehydrogenase (EC 1.1.1.299, 1.1.1.37), encoded by k141_3107_144.
- Acetyl-CoA + H2O + Oxaloacetate → Citrate + CoA + H+ in the cytosol. Citrate synthase (EC 2.3.3.1, 2.3.3.16, 2.3.3.3), encoded by k141_2617_70.
- Citrate ⇌ Isocitrate in the cytosol. Aconitate hydratase (EC 4.2.1.3), encoded by k141_2617_68 or (k141_3145_204 and k141_3145_205).
- Cis-Aconitate + H2O ⇌ Isocitrate in the cytosol. Aconitase (half-reaction B, Isocitrate hydro-lyase) (EC 4.2.1.3), encoded by k141_2617_68.
- Isocitrate + NADP+ ⇌ 2-Oxoglutarate + CO2 + NADPH in the cytosol. Isocitrate dehydrogenase (NADP) (EC 1.1.1.42), encoded by k141_2617_69.
- 2-Oxoglutarate + CoA + NAD+ → CO2 + NADH + Succinyl-CoA in the cytosol. 2-Oxogluterate dehydrogenase (EC 1.2.1.52, 1.2.4.2, 1.8.1.4, 2.3.1.61), encoded by k141_3145_170 or k141_3691_206 or (k141_3145_168 and k141_3691_206).
- 2-Oxoglutarate + CoA + 2 Oxidized ferredoxin → CO2 + 2 Reduced ferredoxin + H+ + Succinyl-CoA in the cytosol. MNXR84838, encoded by k141_3691_347 and k141_3691_348.
- 2-Oxoglutarate + H+ → CO2 + Succinic semialdehyde in the cytosol. 2 oxoglutarate decarboxylase (EC 4.1.1.71), encoded by k141_2922_282.
- Citrate ⇌ Cis-Aconitate + H2O in the cytosol. Aconitase (half-reaction A, Citrate hydro-lyase) (EC 4.2.1.3), encoded by k141_2617_68.
- FADH2 + Fumarate → FAD + Succinate in the cytosol. Succinate dehydrogenase (EC 1.3.5.1), encoded by k141_3691_202 or k141_3691_40.